Drug metabolism - other enzymes in an organism that the file does not name
Subsystem of halo_keggmodel_40 (Halo-GEM), a genome-scale metabolic model of an organism that the file does not name. It holds 16 reactions and 10 genes.

1. 5'-deoxy-5-fluorouridine:phosphate deoxy-alpha-D-ribosyltransferase (R08222), EC 2.4.2.4
   Orthophosphate + 5'-Deoxy-5-fluorouridine → 5-FU + 5-Deoxyribose-1-phosphate  (system)
   Genes: g2890
   Note: Included by getKEGGModelFromOrganism (using HMMs)

2. 5-fluorodeoxyuridine:phosphate deoxy-alpha-D-ribosyltransferase (R08230), EC 2.4.2.4
   2-Deoxy-D-ribose 1-phosphate + 5-FU ⇌ Orthophosphate + 5-Fluorodeoxyuridine  (system)
   Genes: g2890
   Note: Included by getKEGGModelFromOrganism (using HMMs)

3. 5,6-dihydro-5-fluorouracil amidohydrolase (R08227), EC 3.5.2.2
   H2O + 5,6-Dihydro-5-fluorouracil → alpha-Fluoro-beta-ureidopropionic acid  (system)
   Genes: g1435
   Note: Included by getKEGGModelFromOrganism (using HMMs)

4. alpha-fluoro-beta-ureidopropionic acid amidohydrolase (R08228), EC 3.5.1.6
   H2O + alpha-Fluoro-beta-ureidopropionic acid → CO2 + Ammonia + alpha-Fluoro-beta-alanine  (system)
   Genes: g1434
   Note: Included by getKEGGModelFromOrganism (using HMMs)

5. S-adenosyl-L-methionine:6-mercaptopurin S-methyltransferase (R08236), EC 2.1.1.67
   S-Adenosyl-L-methionine + 6-Mercaptopurine → S-Adenosyl-L-homocysteine + 6-Methylmercaptopurine  (system)
   Genes: g3189
   Note: Included by getKEGGModelFromOrganism (using HMMs)

6. 6-methylthiopurine 5'-monophosphate ribonucleotide:diphosphate phospho-D-ribosyltransferase (R08238), EC 2.4.2.8
   5-Phospho-alpha-D-ribose 1-diphosphate + 6-Methylmercaptopurine → Diphosphate + 6-Methylthiopurine 5'-monophosphate ribonucleotide  (system)
   Genes: g3683
   Note: Included by getKEGGModelFromOrganism (using HMMs)

7. 6-thioinosine 5'-monophosphate:diphosphate phospho-D-ribosyltransferase (R08237), EC 2.4.2.8
   5-Phospho-alpha-D-ribose 1-diphosphate + 6-Mercaptopurine → Diphosphate + 6-Thioinosine-5'-monophosphate  (system)
   Genes: g3683
   Note: Included by getKEGGModelFromOrganism (using HMMs)

8. S-adenosyl-L-methionine:6-thioinosine 5'-monophosphate S-methyltransferase (R08239), EC 2.1.1.67
   S-Adenosyl-L-methionine + 6-Thioinosine-5'-monophosphate → S-Adenosyl-L-homocysteine + 6-Methylthiopurine 5'-monophosphate ribonucleotide  (system)
   Genes: g3189
   Note: Included by getKEGGModelFromOrganism (using HMMs)

9. 6-thioinosine 5'-monophosphate:NAD+ oxidoreductase (R08240), EC 1.1.1.205
   H2O + NAD+ + 6-Thioinosine-5'-monophosphate → NADH + H+ + 6-Thioxanthine 5'-monophosphate  (system)
   Genes: g2741
   Note: Included by getKEGGModelFromOrganism (using HMMs)

10. 6-thioxanthine 5'-monophosphate:L-glutamine amido-ligase (AMP-forming) (R08244), EC 6.3.5.2
   H2O + ATP + L-Glutamine + 6-Thioxanthine 5'-monophosphate → Diphosphate + AMP + L-Glutamate + 6-Thioguanosine monophosphate  (system)
   Genes: g2742
   Note: Included by getKEGGModelFromOrganism (using HMMs)

11. S-adenosyl-L-methionine:6-thioguanosine monophosphate S-methyltransferase (R08246), EC 2.1.1.67
   S-Adenosyl-L-methionine + 6-Thioguanosine monophosphate → S-Adenosyl-L-homocysteine + 6-Methylthioguanosine monophosphate  (system)
   Genes: g3189
   Note: Included by getKEGGModelFromOrganism (using HMMs)

12. 6-thioguanosine monophosphate:diphosphate phospho-D-ribosyltransferase (R08245), EC 2.4.2.8
   5-Phospho-alpha-D-ribose 1-diphosphate + Thioguanine → Diphosphate + 6-Thioguanosine monophosphate  (system)
   Genes: g3683
   Note: Included by getKEGGModelFromOrganism (using HMMs)

13. ATP:5-fluorouridine-diphosphate phosphotransferase (R11894), EC 2.7.4.6
   ATP + 5-Fluorouridine diphosphate → ADP + 5-Fluorouridine triphosphate  (system)
   Genes: g2611
   Note: Included by getKEGGModelFromOrganism (using HMMs)

14. ATP:5-fluorodeoxyuridine-diphosphate phosphotransferase (R11895), EC 2.7.4.6
   ATP + 5-Fluorodeoxyuridine diphosphate → ADP + 5-Fluorodeoxyuridine triphosphate  (system)
   Genes: g2611
   Note: Included by getKEGGModelFromOrganism (using HMMs)

15. 5-fluorodeoxyuridine-triphosphate diphosphohydrolase (R11896), EC 3.6.1.23
   H2O + 5-Fluorodeoxyuridine triphosphate → Diphosphate + 5-Fluorodeoxyuridine monophosphate  (system)
   Genes: g2441
   Note: Included by getKEGGModelFromOrganism (using HMMs)

16. isoniazid:hydrogen-peroxide oxidoreductase (R11906), EC 1.11.1.21, 1.11.2.2
   Hydrogen peroxide + Isoniazid → 2 H2O + Diimine + Isonicotinoyl radical  (system)
   Genes: g1535
   Note: Included by getKEGGModelFromOrganism (using HMMs)

Genes: g2890, g1435, g1434, g3189, g3683, g2741, g2742, g2611, g2441, g1535